BT (cumbof/muODE): palmitate biosynthesis I (type I fatty acid synthase)
Organism: an organism or community that the file does not name
40 reactions and 11 genes.

1. Butyryl-[acyl-carrier protein]:malonyl-CoA C-acyltransferase(decarboxylating, oxoacyl- and enoyl-reducing) (rxn05322_c0), EC 2.3.1.85, 2.3.1.86
   H+ + NADH + But-2-enoyl-[acyl-carrier protein] => NAD + Butyryl-ACP  (cytosol)
   Genes: CP092641_1_1436 or CP092641_1_1648 or CP092641_1_4290 or CP092641_1_642
   KEGG R04429; MetaNetX MNXR108883

2. butyryl-[acyl-carrier protein]:malonyl-[acyl-carrier-protein] C-acyltransferase (decarboxylating) (rxn05346_c0), EC 2.3.1.85, 2.3.1.86
   H+ + Butyryl-ACP + Malonyl-acyl-carrierprotein- => CO2 + 3-Oxohexanoyl-[acp] + ACP  (cytosol)
   Genes: CP092641_1_1241 or CP092641_1_1436 or CP092641_1_1648 or CP092641_1_1730 or CP092641_1_2833 or CP092641_1_642
   KEGG R04952; MetaNetX MNXR109245

3. (3R)-3-Hydroxyhexanoyl-[acyl-carrier-protein]:NADP+ oxidoreductase (rxn05337_c0), EC 2.3.1.85, 2.3.1.86
   NADP + D-3-Hydroxyhexanoyl-[acp] <=> H+ + NADPH + 3-Oxohexanoyl-[acp]  (cytosol)
   Genes: CP092641_1_1436 or CP092641_1_1648 or CP092641_1_642
   KEGG R04953; MetaNetX MNXR94952

4. acetyl-CoA:[acyl-carrier-protein] S-acetyltransferase (rxn05349_c0), EC 2.3.1.85, 2.3.1.86
   Acetyl-CoA + ACP <=> CoA + Acetyl-ACP  (cytosol)
   Genes: CP092641_1_1436 or CP092641_1_1648 or CP092641_1_1730 or CP092641_1_2833 or CP092641_1_642
   KEGG R01624; MetaNetX MNXR95376

5. Acyl-[acyl-carrier-protein]:malonyl-[acyl-carrier-protein] C-acyltransferase (decarboxylating) (rxn05347_c0), EC 2.3.1.85, 2.3.1.86
   H+ + Malonyl-acyl-carrierprotein- + Acetyl-ACP => CO2 + Acetoacetyl-ACP + ACP  (cytosol)
   Genes: CP092641_1_1241 or CP092641_1_1436 or CP092641_1_1648 or CP092641_1_1730 or CP092641_1_2833 or CP092641_1_642
   KEGG R04355; MetaNetX MNXR100912

6. (3R)-3-Hydroxybutanoyl-[acyl-carrier protein]:NADP+ oxidoreductase (rxn05339_c0), EC 2.3.1.85, 2.3.1.86
   NADP + (R)-3-Hydroxybutanoyl-[acyl-carrier protein] <=> H+ + NADPH + Acetoacetyl-ACP  (cytosol)
   Genes: CP092641_1_1436 or CP092641_1_1648 or CP092641_1_642
   KEGG R04533; MetaNetX MNXR94951

7. Malonyl-CoA:[acyl-carrier-protein] S-malonyltransferase (rxn05465_c0), EC 2.3.1.85, 2.3.1.86
   Malonyl-CoA + ACP => CoA + Malonyl-acyl-carrierprotein-  (cytosol)
   Genes: CP092641_1_1436 or CP092641_1_1648 or CP092641_1_3508 or CP092641_1_642
   KEGG R01626; MetaNetX MNXR101421

8. Octanoyl-[acyl-carrier protein]:malonyl-[acyl-carrier-protein] C-acyltransferase (decarboxylating) (rxn05343_c0), EC 2.3.1.85, 2.3.1.86
   H+ + Octanoyl-ACP + Malonyl-acyl-carrierprotein- => CO2 + 3-oxodecanoyl-acp + ACP  (cytosol)
   Genes: CP092641_1_1241 or CP092641_1_1436 or CP092641_1_1648 or CP092641_1_1730 or CP092641_1_2833 or CP092641_1_642
   KEGG R04960; MetaNetX MNXR109251

9. (3R)-3-Hydroxydecanoyl-[acyl-carrier-protein]:NADP+ oxidoreductase (rxn05338_c0), EC 2.3.1.85, 2.3.1.86
   H+ + NADPH + 3-oxodecanoyl-acp => NADP + (R)-3-Hydroxydecanoyl-[acyl-carrier protein]  (cytosol)
   Genes: CP092641_1_1436 or CP092641_1_1648 or CP092641_1_642
   KEGG R04534; MetaNetX MNXR94941

10. (3R)-3-Hydroxybutanoyl-[acyl-carrier-protein] hydro-lyase (rxn05333_c0), EC 2.3.1.85, 2.3.1.86
   (R)-3-Hydroxydecanoyl-[acyl-carrier protein] <=> H2O + (2E)-Decenoyl-[acp]  (cytosol)
   Genes: CP092641_1_1436 or CP092641_1_1648 or CP092641_1_2108 or CP092641_1_642
   KEGG R04535; MetaNetX MNXR94876

11. Decanoyl-[acyl-carrier protein]:malonyl-CoA C-acyltransferase(decarboxylating, oxoacyl- and enoyl-reducing) (rxn05327_c0), EC 2.3.1.85, 2.3.1.86
   H+ + NADH + (2E)-Decenoyl-[acp] => NAD + Decanoyl-ACP  (cytosol)
   Genes: CP092641_1_1436 or CP092641_1_1648 or CP092641_1_4290 or CP092641_1_642
   KEGG R04961; MetaNetX MNXR109252

12. Decanoyl-[acyl-carrier protein]:malonyl-[acyl-carrier-protein] C-acyltransferase (decarboxylating) (rxn05348_c0), EC 2.3.1.85, 2.3.1.86
   H+ + Decanoyl-ACP + Malonyl-acyl-carrierprotein- => CO2 + 3-oxododecanoyl-acp + ACP  (cytosol)
   Genes: CP092641_1_1241 or CP092641_1_1436 or CP092641_1_1648 or CP092641_1_1730 or CP092641_1_2833 or CP092641_1_642
   KEGG R04963; MetaNetX MNXR109254

13. (3R)-3-Hydroxydodecanoyl-[acyl-carrier-protein]:NADP+ oxidoreductase (rxn05340_c0), EC 2.3.1.85, 2.3.1.86
   NADP + D-3-Hydroxydodecanoyl-[acp] <=> H+ + NADPH + 3-oxododecanoyl-acp  (cytosol)
   Genes: CP092641_1_1436 or CP092641_1_1648 or CP092641_1_642
   KEGG R04964; MetaNetX MNXR94942

14. fatty-acyl-ACP hydrolase (rxn08433_c0), EC 3.1.2.14
   H2O + Decanoyl-ACP => H+ + ACP + Decanoate  (cytosol)
   KEGG R08158; MetaNetX MNXR111735

15. Decanoyl-[acyl-carrier protein]:malonyl-CoA C-acyltransferase(decarboxylating, oxoacyl- and enoyl-reducing and thioester-hydrolysing) (rxn05356_c0), EC 2.3.1.85, 2.3.1.86
   H+ + NADPH + (2E)-Decenoyl-[acp] => NADP + Decanoyl-ACP  (cytosol)
   Genes: CP092641_1_1436 or CP092641_1_1648 or CP092641_1_4290 or CP092641_1_642
   KEGG R04962; MetaNetX MNXR109253

16. Tetradecanoyl-[acyl-carrier protein]:malonyl-[acyl-carrier-protein] C-acyltransferase (decarboxylating) (rxn05344_c0), EC 2.3.1.85, 2.3.1.86
   H+ + Myristoyl-ACP + Malonyl-acyl-carrierprotein- => CO2 + 3-oxohexadecanoyl-acp + ACP  (cytosol)
   Genes: CP092641_1_1241 or CP092641_1_1436 or CP092641_1_1648 or CP092641_1_1730 or CP092641_1_2833 or CP092641_1_642
   KEGG R04968; MetaNetX MNXR109257

17. (3R)-3-Hydroxypalmitoyl-[acyl-carrier-protein]:NADP+ oxidoreductase (rxn05336_c0), EC 2.3.1.85, 2.3.1.86
   NADP + R-3-hydroxypalmitoyl-acyl-carrierprotein- <=> H+ + NADPH + 3-oxohexadecanoyl-acp  (cytosol)
   Genes: CP092641_1_1436 or CP092641_1_1648 or CP092641_1_642
   KEGG R04543; MetaNetX MNXR94946

18. dodecanoyl-[acyl-carrier-protein]:malonyl-[acyl-carrier-protein] C-acyltransferase (decarboxylating) (rxn05345_c0), EC 2.3.1.85, 2.3.1.86
   H+ + Dodecanoyl-ACP + Malonyl-acyl-carrierprotein- => CO2 + 3-oxotetradecanoyl-acp + ACP  (cytosol)
   Genes: CP092641_1_1241 or CP092641_1_1436 or CP092641_1_1648 or CP092641_1_1730 or CP092641_1_2833 or CP092641_1_642
   KEGG R04726; MetaNetX MNXR109082

19. (3R)-3-Hydroxytetradecanoyl-[acyl-carrier-protein]:NADP+ oxidoreductase (rxn05342_c0), EC 2.3.1.85, 2.3.1.86
   NADP + HMA <=> H+ + NADPH + 3-oxotetradecanoyl-acp  (cytosol)
   Genes: CP092641_1_1436 or CP092641_1_1648 or CP092641_1_642
   KEGG R04566; MetaNetX MNXR94944

20. hexanoyl-[acyl-carrier protein]:malonyl-[acyl-carrier-protein] C-acyltransferase (decarboxylating) (rxn05350_c0), EC 2.3.1.85, 2.3.1.86
   H+ + Hexanoyl-ACP + Malonyl-acyl-carrierprotein- => CO2 + 3-oxooctanoyl-acp + ACP  (cytosol)
   Genes: CP092641_1_1241 or CP092641_1_1436 or CP092641_1_1648 or CP092641_1_1730 or CP092641_1_2833 or CP092641_1_642
   KEGG R04957; MetaNetX MNXR109248

21. (3R)-3-Hydroxyoctanoyl-[acyl-carrier-protein]:NADP+ oxidoreductase (rxn05341_c0), EC 2.3.1.85, 2.3.1.86
   NADP + (R)-3-Hydroxyoctanoyl-[acyl-carrier protein] <=> H+ + NADPH + 3-oxooctanoyl-acp  (cytosol)
   Genes: CP092641_1_1436 or CP092641_1_1648 or CP092641_1_642
   KEGG R04536; MetaNetX MNXR94953

22. Dodecanoyl-[acyl-carrier protein]:malonyl-CoA C-acyltransferase(decarboxylating, oxoacyl- and enoyl-reducing) (rxn05324_c0), EC 2.3.1.85, 2.3.1.86
   H+ + NADH + (2E)-Dodecenoyl-[acp] => NAD + Dodecanoyl-ACP  (cytosol)
   Genes: CP092641_1_1436 or CP092641_1_1648 or CP092641_1_4290 or CP092641_1_642
   KEGG R04724; MetaNetX MNXR109080

23. Dodecanoyl-[acyl-carrier-protein] hydrolase (rxn06556_c0), EC 3.1.2.21
   H2O + Dodecanoyl-ACP => H+ + ACP + ddca  (cytosol)
   Genes: CP092641_1_368 or CP092641_1_3821
   KEGG R04014; MetaNetX MNXR108591

24. (3R)-3-Hydroxybutanoyl-[acyl-carrier-protein] hydro-lyase (rxn05330_c0), EC 2.3.1.85, 2.3.1.86
   D-3-Hydroxyhexanoyl-[acp] <=> H2O + (2E)-Hexenoyl-[acp]  (cytosol)
   Genes: CP092641_1_1436 or CP092641_1_1648 or CP092641_1_2108 or CP092641_1_642
   KEGG R04954; MetaNetX MNXR94887

25. Hexanoyl-[acyl-carrier protein]:malonyl-CoA C-acyltransferase(decarboxylating, oxoacyl- and enoyl-reducing) (rxn05326_c0), EC 2.3.1.85, 2.3.1.86
   H+ + NADH + (2E)-Hexenoyl-[acp] => NAD + Hexanoyl-ACP  (cytosol)
   Genes: CP092641_1_1436 or CP092641_1_1648 or CP092641_1_4290 or CP092641_1_642
   KEGG R04955; MetaNetX MNXR109246

26. Hexanoyl-[acyl-carrier protein]:oxoacyl- and enoyl-reducing and thioester-hydrolysing) (rxn05357_c0), EC 2.3.1.85, 2.3.1.86
   H+ + NADPH + (2E)-Hexenoyl-[acp] => NADP + Hexanoyl-ACP  (cytosol)
   Genes: CP092641_1_1436 or CP092641_1_1648 or CP092641_1_4290 or CP092641_1_642
   KEGG R04956; MetaNetX MNXR109247

27. (3R)-3-Hydroxypalmitoyl-[acyl-carrier-protein] hydro-lyase (rxn05332_c0), EC 2.3.1.85, 2.3.1.86
   R-3-hydroxypalmitoyl-acyl-carrierprotein- <=> H2O + (2E)-Hexadecenoyl-[acp]  (cytosol)
   Genes: CP092641_1_1436 or CP092641_1_1648 or CP092641_1_2108 or CP092641_1_642
   KEGG R04544; MetaNetX MNXR94881

28. Hexadecanoyl-[acyl-carrier protein]:malonyl-CoA C-acyltransferase(decarboxylating, oxoacyl- and enoyl-reducing) (rxn05328_c0), EC 2.3.1.85, 2.3.1.86
   H+ + NADH + (2E)-Hexadecenoyl-[acp] => NAD + hexadecanoyl-acp  (cytosol)
   Genes: CP092641_1_1436 or CP092641_1_1648 or CP092641_1_4290 or CP092641_1_642
   KEGG R04969; MetaNetX MNXR109258

29. Hexadecanoyl-[acyl-carrier protein:malonyl-CoA C-acyltransferase(decarboxylating, oxoacyl- and enoyl-reducing and thioester-hydrolysing) (rxn05354_c0), EC 2.3.1.85, 2.3.1.86
   H+ + NADPH + (2E)-Hexadecenoyl-[acp] => NADP + hexadecanoyl-acp  (cytosol)
   Genes: CP092641_1_1436 or CP092641_1_1648 or CP092641_1_4290 or CP092641_1_642
   KEGG R04970; MetaNetX MNXR109259

30. (3R)-3-Hydroxybutanoyl-[acyl-carrier-protein] hydro-lyase (rxn05334_c0), EC 2.3.1.85, 2.3.1.86
   (R)-3-Hydroxyoctanoyl-[acyl-carrier protein] => H2O + (2E)-Octenoyl-[acp]  (cytosol)
   Genes: CP092641_1_1436 or CP092641_1_1648 or CP092641_1_2108 or CP092641_1_642
   KEGG R04537; MetaNetX MNXR94888

31. Octanoyl-[acyl-carrier protein]:malonyl-CoA C-acyltransferase(decarboxylating, oxoacyl- and enoyl-reducing) (rxn05325_c0), EC 2.3.1.85, 2.3.1.86
   H+ + NADH + (2E)-Octenoyl-[acp] => NAD + Octanoyl-ACP  (cytosol)
   Genes: CP092641_1_1436 or CP092641_1_1648 or CP092641_1_4290 or CP092641_1_642
   KEGG R04958; MetaNetX MNXR109249

32. fatty-acyl-ACP hydrolase (rxn08438_c0), EC 3.1.2.14
   H2O + Octanoyl-ACP => H+ + ACP + octanoate  (cytosol)
   KEGG R08157; MetaNetX MNXR111734

33. Octanoyl-[acyl-carrier protein]:malonyl-CoA C-acyltransferase(decarboxylating, oxoacyl- and enoyl-reducing and thioester-hydrolysing) (rxn05352_c0), EC 2.3.1.85, 2.3.1.86
   H+ + NADPH + (2E)-Octenoyl-[acp] => NADP + Octanoyl-ACP  (cytosol)
   Genes: CP092641_1_1436 or CP092641_1_1648 or CP092641_1_4290 or CP092641_1_642
   KEGG R04959; MetaNetX MNXR109250

34. (3R)-3-Hydroxypalmitoyl-[acyl-carrier-protein] hydro-lyase (rxn05335_c0), EC 2.3.1.85, 2.3.1.86
   HMA <=> H2O + (2E)-Tetradecenoyl-[acp]  (cytosol)
   Genes: CP092641_1_1436 or CP092641_1_1648 or CP092641_1_2108 or CP092641_1_642
   KEGG R04568; MetaNetX MNXR94879

35. Tetradecanoyl-[acyl-carrier protein]:malonyl-CoA C-acyltransferase(decarboxylating, oxoacyl- and enoyl-reducing) (rxn05323_c0), EC 2.3.1.85, 2.3.1.86
   H+ + NADH + (2E)-Tetradecenoyl-[acp] => NAD + Myristoyl-ACP  (cytosol)
   Genes: CP092641_1_1436 or CP092641_1_1648 or CP092641_1_4290 or CP092641_1_642
   KEGG R04966; MetaNetX MNXR109255

36. fatty-acyl-ACP hydrolase (rxn08434_c0), EC 3.1.2.14
   H2O + Myristoyl-ACP => H+ + ACP + Myristic acid  (cytosol)
   KEGG R08159; MetaNetX MNXR111736

37. Tetradecanoyl-[acyl-carrier protein]:malonyl-CoA C-acyltransferase(decarboxylating, oxoacyl- and enoyl-reducing and thioester-hydrolysing) (rxn05351_c0), EC 2.3.1.85, 2.3.1.86
   H+ + NADPH + (2E)-Tetradecenoyl-[acp] => NADP + Myristoyl-ACP  (cytosol)
   Genes: CP092641_1_1436 or CP092641_1_1648 or CP092641_1_4290 or CP092641_1_642
   KEGG R04967; MetaNetX MNXR109256

38. Dodecanoyl-[acyl-carrier protein]: malonyl-CoA C-acyltransferase(decarboxylating, oxoacyl- and enoyl-reducing and thioester-hydrolysing) (rxn05355_c0), EC 2.3.1.85, 2.3.1.86
   H+ + NADPH + (2E)-Dodecenoyl-[acp] => NADP + Dodecanoyl-ACP  (cytosol)
   Genes: CP092641_1_1436 or CP092641_1_1648 or CP092641_1_4290 or CP092641_1_642
   KEGG R04725; MetaNetX MNXR109081

39. fatty-acyl-ACP hydrolase (rxn09456_c0), EC 3.1.2.14
   H2O + Octadecanoyl-ACP => H+ + ACP + ocdca  (cytosol)

40. RXN-9548 (rxn34724_c0), EC 3.1.2.14
   H2O + Stearoyl-[acyl-carrier protein] => H+ + ACP + ocdca  (cytosol)

Genes: CP092641_1_1436, CP092641_1_1648, CP092641_1_4290, CP092641_1_642, CP092641_1_2108, CP092641_1_1241, CP092641_1_1730, CP092641_1_2833, CP092641_1_3508, CP092641_1_368, CP092641_1_3821